Pathway: Chloroalkane and chloroalkene degradation - Vibrio cholerae O49 1154-74
KEGG pathway vcx00625
Organism: Vibrio cholerae O49 1154-74 (Prokaryotes > Bacteria > other Gammaproteobacteria > Vibrio)
Derived from the reference map by orthology, which does not show that the pathway is active here.
Class: Metabolism > Xenobiotics biodegradation and metabolism

Reactions:
* trans-3-Chloro-2-propene-1-ol => trans-3-Chloroallyl aldehyde. trans-3-Chloro-2-propene-1-ol + NAD+ <=> trans-3-Chloroallyl aldehyde + NADH + H+ (R05233, EC 1.1.1.1). Catalysed by acetaldehyde dehydrogenase / alcohol dehydrogenase: VAA049_847.
* cis-3-Chloro-2-propene-1-ol => cis-3-Chloroallyl aldehyde. cis-3-Chloro-2-propene-1-ol + NAD+ <=> cis-3-Chloroallyl aldehyde + NADH + H+ (R05234, EC 1.1.1.1). Catalysed by acetaldehyde dehydrogenase / alcohol dehydrogenase: VAA049_847.
